Lysine biosynthesis in Saccharophagus degradans 2-40
Subsystem of KBase model GCF_000013665.1, a genome-scale metabolic model of Saccharophagus degradans 2-40. It holds 8 reactions and 5 genes.
The model file names no subsystems; reactions are grouped by the subsystem or pathway that their identifiers have in BiGG, VMH, KEGG or MetaCyc, so a group may be only a fragment of its pathway.

1. rxn03012 (rxn03012_c0), EC 3.5.99.-
   L-2-Amino-6-oxopimelate → H2O + H+ + tetrahydrodipicolinate  (cytosol)

2. Succinyl-CoA:2,3,4,5-tetrahydropyridine-2,6-dicarboxylate N-succinyltransferase (rxn03031_c0), EC 2.3.1.117
   CoA + N-Succinyl-L-2-amino-6-oxopimelate → H2O + Succinyl-CoA + tetrahydrodipicolinate  (cytosol)
   Genes: dapD [SDE_RS13650]

3. N-Succinyl-LL-2,6-diaminoheptanedioate amidohydrolase (rxn01973_c0), EC 3.5.1.18
   H2O + N-Succinyl-L-2,6-diaminopimelate ⇌ Succinate + LL-2,6-Diaminopimelate  (cytosol)
   Genes: dapE [SDE_RS13655]

4. LL-2,6-Diaminoheptanedioate 2-epimerase (rxn01974_c0), EC 5.1.1.7
   LL-2,6-Diaminopimelate ⇌ meso-2,6-Diaminopimelate  (cytosol)
   Genes: dapF [SDE_RS01260]

5. UDP-N-acetylmuramoyl-L-alanyl-D-glutamate:(L)-meso-2,6-diaminoheptanedioate gamma-ligase (ADP-forming) (rxn02011_c0), EC 6.3.2.13
   ATP + meso-2,6-Diaminopimelate + UDP-N-acetylmuramoyl-L-alanyl-D-glutamate → ADP + Phosphate + H+ + UDP-N-acetylmuramoyl-L-alanyl-D-gamma-glutamyl-meso-2-6-diaminopimelate  (cytosol)
   Genes: SDE_RS04450

6. UDP-N-acetylmuramoyl-L-alanyl-D-glutamyl-meso-2,6-diaminoheptanedioate:D-alanyl-D-alanine ligase(ADP-forming) (rxn03164_c0), EC 6.3.2.10, 6.3.2.15
   ATP + Ala-Ala + UDP-N-acetylmuramoyl-L-alanyl-D-gamma-glutamyl-meso-2-6-diaminopimelate → ADP + Phosphate + H+ + UDP-N-acetylmuramoyl-L-alanyl-D-glutamyl-6-carboxy-L-lysyl-D-alanyl- D-alanine  (cytosol)

7. meso-2,6-diaminoheptanedioate carboxy-lyase (L-lysine-forming) (rxn00313_c0), EC 4.1.1.20
   H+ + meso-2,6-Diaminopimelate → CO2 + L-Lysine  (cytosol)
   Genes: lysA [SDE_RS01265]

8. 2,3,4,5-Tetrahydrodipicolinate:NADP+ oxidoreductase (rxn02929_c0), EC 1.3.1.26
   NADPH + H+ + Dihydrodipicolinate → NADP + tetrahydrodipicolinate  (cytosol)